Organism: Homo sapiens

## Associated metabolites
PA(a-15:0/PGJ2); PA(a-15:0/TXB2); PA(a-17:0/18:1(12Z)-2OH(9,10)); PA(a-17:0/18:1(12Z)-O(9S,10R)); PA(a-17:0/18:1(9Z)-O(12,13)); PA(a-17:0/18:2(10E,12Z)+=O(9)); PA(a-17:0/18:2(9Z,11E)+=O(13)); PA(a-17:0/18:3(10,12,15)-OH(9)); PA(a-17:0/18:3(9,11,15)-OH(13)); PA(a-17:0/20:3(5Z,11Z,14Z)-O(8,9)); PA(a-17:0/20:3(5Z,8Z,11Z)-O(14R,15S)); PA(a-17:0/20:3(5Z,8Z,14Z)-O(11S,12R)); PA(a-17:0/20:3(6,8,11)-OH(5)); PA(a-17:0/20:3(8Z,11Z,14Z)-2OH(5,6)); PA(a-17:0/20:3(8Z,11Z,14Z)-O(5,6)); PA(a-17:0/20:4(5E,8Z,12Z,14Z)-OH(11R)); PA(a-17:0/20:4(5Z,7E,11Z,14Z)-OH(9)); PA(a-17:0/20:4(5Z,8Z,10E,14Z)-OH(12S)); PA(a-17:0/20:4(5Z,8Z,11Z,13E)+=O(15)); PA(a-17:0/20:4(5Z,8Z,11Z,13E)-OH(15S)); PA(a-17:0/20:4(5Z,8Z,11Z,14Z)-OH(16R)); PA(a-17:0/20:4(5Z,8Z,11Z,14Z)-OH(17)); PA(a-17:0/20:4(5Z,8Z,11Z,14Z)-OH(18R)); PA(a-17:0/20:4(5Z,8Z,11Z,14Z)-OH(19S)); PA(a-17:0/20:4(5Z,8Z,11Z,14Z)-OH(20)); PA(a-17:0/20:4(6E,8Z,11Z,13E)-2OH(5S,15S)); PA(a-17:0/20:4(6E,8Z,11Z,14Z)+=O(5)); PA(a-17:0/20:4(6E,8Z,11Z,14Z)-OH(5S)); PA(a-17:0/20:4(6Z,8E,10E,14Z)-2OH(5S,12R)); PA(a-17:0/20:4(7E,9E,11Z,13E)-3OH(5S,6R,15S)); PA(a-17:0/20:4(8Z,11Z,14Z,17Z)-2OH(5S,6R)); PA(a-17:0/20:5(5Z,8Z,10E,14Z,17Z)-OH(12)); PA(a-17:0/20:5(5Z,8Z,11Z,14Z,16E)-OH(18)); PA(a-17:0/20:5(5Z,8Z,11Z,14Z,16E)-OH(18R)); PA(a-17:0/20:5(6E,8Z,11Z,14Z,17Z)-OH(5)); PA(a-17:0/20:5(7Z,9Z,11E,13E,17Z)-3OH(5,6,15)); PA(a-17:0/22:5(4Z,7Z,10Z,13Z,19Z)-O(16,17)); PA(a-17:0/22:6(4Z,7Z,10Z,12E,16Z,19Z)-OH(14)); PA(a-17:0/22:6(4Z,7Z,10Z,13E,15E,19Z)-OH(17)); PA(a-17:0/22:6(4Z,7Z,11E,13Z,15E,19Z)-2OH(10S,17)); PA(a-17:0/22:6(4Z,8Z,10Z,13Z,16Z,19Z)-OH(7)); PA(a-17:0/22:6(5Z,7Z,10Z,13Z,16Z,19Z)-OH(4)); PA(a-17:0/22:6(5Z,8E,10Z,13Z,15E,19Z)-2OH(7S, 17S)); PA(a-17:0/5-iso PGF2VI); PA(a-17:0/6 keto-PGF1alpha); PA(a-17:0/LTE4); PA(a-17:0/PGD1); PA(a-17:0/PGD2); PA(a-17:0/PGE1); PA(a-17:0/PGE2); PA(a-17:0/PGF1alpha); PA(a-17:0/PGF2alpha); PA(a-17:0/PGJ2); PA(a-17:0/TXB2); PA(a-21:0/10:0); PA(a-21:0/12:0); PA(a-21:0/13:0); PA(a-21:0/14:0); PA(a-21:0/15:0); PA(a-21:0/16:0); PA(a-21:0/17:0); PA(a-21:0/18:0); PA(a-21:0/18:1(12Z)-2OH(9,10)); PA(a-21:0/18:1(12Z)-O(9S,10R)); PA(a-21:0/18:1(9Z)-O(12,13)); PA(a-21:0/18:2(10E,12Z)+=O(9)); PA(a-21:0/18:2(9Z,11E)+=O(13)); PA(a-21:0/18:3(10,12,15)-OH(9)); PA(a-21:0/18:3(9,11,15)-OH(13)); PA(a-21:0/19:0); PA(a-21:0/20:0); PA(a-21:0/20:3(5Z,11Z,14Z)-O(8,9)); PA(a-21:0/20:3(5Z,8Z,11Z)-O(14R,15S)); PA(a-21:0/20:3(5Z,8Z,14Z)-O(11S,12R)); PA(a-21:0/20:3(6,8,11)-OH(5)); PA(a-21:0/20:3(8Z,11Z,14Z)-2OH(5,6)); PA(a-21:0/20:3(8Z,11Z,14Z)-O(5,6)); PA(a-21:0/20:4(5E,8Z,12Z,14Z)-OH(11R)); PA(a-21:0/20:4(5Z,7E,11Z,14Z)-OH(9)); PA(a-21:0/20:4(5Z,8Z,10E,14Z)-OH(12S)); PA(a-21:0/20:4(5Z,8Z,11Z,13E)+=O(15)); PA(a-21:0/20:4(5Z,8Z,11Z,13E)-OH(15S)); PA(a-21:0/20:4(5Z,8Z,11Z,14Z)-OH(16R)); PA(a-21:0/20:4(5Z,8Z,11Z,14Z)-OH(17)); PA(a-21:0/20:4(5Z,8Z,11Z,14Z)-OH(18R)); PA(a-21:0/20:4(5Z,8Z,11Z,14Z)-OH(19S)); PA(a-21:0/20:4(5Z,8Z,11Z,14Z)-OH(20)); PA(a-21:0/20:4(6E,8Z,11Z,13E)-2OH(5S,15S)); PA(a-21:0/20:4(6E,8Z,11Z,14Z)+=O(5)); PA(a-21:0/20:4(6E,8Z,11Z,14Z)-OH(5S)); PA(a-21:0/20:4(6Z,8E,10E,14Z)-2OH(5S,12R)); PA(a-21:0/20:4(7E,9E,11Z,13E)-3OH(5S,6R,15S)); PA(a-21:0/20:4(8Z,11Z,14Z,17Z)-2OH(5S,6R)); PA(a-21:0/20:5(5Z,8Z,10E,14Z,17Z)-OH(12)); PA(a-21:0/20:5(5Z,8Z,11Z,14Z,16E)-OH(18)); PA(a-21:0/20:5(5Z,8Z,11Z,14Z,16E)-OH(18R)); PA(a-21:0/20:5(6E,8Z,11Z,14Z,17Z)-OH(5)); PA(a-21:0/20:5(7Z,9Z,11E,13E,17Z)-3OH(5,6,15)); PA(a-21:0/21:0); PA(a-21:0/22:0); PA(a-21:0/22:5(4Z,7Z,10Z,13Z,19Z)-O(16,17)); PA(a-21:0/22:6(4Z,7Z,10Z,12E,16Z,19Z)-OH(14)); PA(a-21:0/22:6(4Z,7Z,10Z,13E,15E,19Z)-OH(17)); PA(a-21:0/22:6(4Z,7Z,11E,13Z,15E,19Z)-2OH(10S,17)); PA(a-21:0/22:6(4Z,8Z,10Z,13Z,16Z,19Z)-OH(7)); PA(a-21:0/22:6(5Z,7Z,10Z,13Z,16Z,19Z)-OH(4)); PA(a-21:0/22:6(5Z,8E,10Z,13Z,15E,19Z)-2OH(7S, 17S)); PA(a-21:0/5-iso PGF2VI); PA(a-21:0/6 keto-PGF1alpha); PA(a-21:0/8:0); PA(a-21:0/a-13:0); PA(a-21:0/a-15:0); PA(a-21:0/a-17:0); PA(a-21:0/a-21:0); PA(a-21:0/a-25:0); PA(a-21:0/i-12:0); PA(a-21:0/i-13:0); PA(a-21:0/i-14:0); PA(a-21:0/i-15:0); PA(a-21:0/i-16:0); PA(a-21:0/i-17:0); PA(a-21:0/i-18:0); PA(a-21:0/i-19:0); PA(a-21:0/i-20:0); PA(a-21:0/i-21:0); PA(a-21:0/i-22:0); PA(a-21:0/i-24:0); PA(a-21:0/LTE4); PA(a-21:0/PGD1); PA(a-21:0/PGD2); PA(a-21:0/PGE1); PA(a-21:0/PGE2); PA(a-21:0/PGF1alpha); PA(a-21:0/PGF2alpha); PA(a-21:0/PGJ2); PA(a-21:0/TXB2); PA(a-25:0/10:0); PA(a-25:0/12:0); PA(a-25:0/13:0); PA(a-25:0/14:0); PA(a-25:0/15:0); PA(a-25:0/16:0); PA(a-25:0/17:0); PA(a-25:0/18:0); PA(a-25:0/18:1(12Z)-2OH(9,10)); PA(a-25:0/18:1(12Z)-O(9S,10R)); PA(a-25:0/18:1(9Z)-O(12,13)); PA(a-25:0/18:2(10E,12Z)+=O(9)); PA(a-25:0/18:2(9Z,11E)+=O(13)); PA(a-25:0/18:3(10,12,15)-OH(9)); PA(a-25:0/18:3(9,11,15)-OH(13)); PA(a-25:0/19:0); PA(a-25:0/20:0); PA(a-25:0/20:3(5Z,11Z,14Z)-O(8,9)); PA(a-25:0/20:3(5Z,8Z,11Z)-O(14R,15S)); PA(a-25:0/20:3(5Z,8Z,14Z)-O(11S,12R)); PA(a-25:0/20:3(6,8,11)-OH(5)); PA(a-25:0/20:3(8Z,11Z,14Z)-2OH(5,6)); PA(a-25:0/20:3(8Z,11Z,14Z)-O(5,6)); PA(a-25:0/20:4(5E,8Z,12Z,14Z)-OH(11R)); PA(a-25:0/20:4(5Z,7E,11Z,14Z)-OH(9)); PA(a-25:0/20:4(5Z,8Z,10E,14Z)-OH(12S)); PA(a-25:0/20:4(5Z,8Z,11Z,13E)+=O(15)); PA(a-25:0/20:4(5Z,8Z,11Z,13E)-OH(15S)); PA(a-25:0/20:4(5Z,8Z,11Z,14Z)-OH(16R)); PA(a-25:0/20:4(5Z,8Z,11Z,14Z)-OH(17)); PA(a-25:0/20:4(5Z,8Z,11Z,14Z)-OH(18R)); PA(a-25:0/20:4(5Z,8Z,11Z,14Z)-OH(19S)); PA(a-25:0/20:4(5Z,8Z,11Z,14Z)-OH(20)); PA(a-25:0/20:4(6E,8Z,11Z,13E)-2OH(5S,15S)); PA(a-25:0/20:4(6E,8Z,11Z,14Z)+=O(5)); PA(a-25:0/20:4(6E,8Z,11Z,14Z)-OH(5S)); PA(a-25:0/20:4(6Z,8E,10E,14Z)-2OH(5S,12R)); PA(a-25:0/20:4(7E,9E,11Z,13E)-3OH(5S,6R,15S)); PA(a-25:0/20:4(8Z,11Z,14Z,17Z)-2OH(5S,6R)); PA(a-25:0/20:5(5Z,8Z,10E,14Z,17Z)-OH(12)); PA(a-25:0/20:5(5Z,8Z,11Z,14Z,16E)-OH(18)); PA(a-25:0/20:5(5Z,8Z,11Z,14Z,16E)-OH(18R)); PA(a-25:0/20:5(6E,8Z,11Z,14Z,17Z)-OH(5)); PA(a-25:0/20:5(7Z,9Z,11E,13E,17Z)-3OH(5,6,15)); PA(a-25:0/21:0); PA(a-25:0/22:0); PA(a-25:0/22:5(4Z,7Z,10Z,13Z,19Z)-O(16,17)); PA(a-25:0/22:6(4Z,7Z,10Z,12E,16Z,19Z)-OH(14)); PA(a-25:0/22:6(4Z,7Z,10Z,13E,15E,19Z)-OH(17)); PA(a-25:0/22:6(4Z,7Z,11E,13Z,15E,19Z)-2OH(10S,17)); PA(a-25:0/22:6(4Z,8Z,10Z,13Z,16Z,19Z)-OH(7)); PA(a-25:0/22:6(5Z,7Z,10Z,13Z,16Z,19Z)-OH(4)); PA(a-25:0/22:6(5Z,8E,10Z,13Z,15E,19Z)-2OH(7S, 17S)); PA(a-25:0/5-iso PGF2VI); PA(a-25:0/6 keto-PGF1alpha); PA(a-25:0/8:0); PA(a-25:0/a-13:0); PA(a-25:0/a-15:0); PA(a-25:0/a-17:0); PA(a-25:0/a-21:0); PA(a-25:0/a-25:0); PA(a-25:0/i-12:0); PA(a-25:0/i-13:0); PA(a-25:0/i-14:0); PA(a-25:0/i-15:0); PA(a-25:0/i-16:0); PA(a-25:0/i-17:0); PA(a-25:0/i-18:0); PA(a-25:0/i-19:0); PA(a-25:0/i-20:0); PA(a-25:0/i-21:0); PA(a-25:0/i-22:0); PA(a-25:0/i-24:0); PA(a-25:0/LTE4); PA(a-25:0/PGD1); PA(a-25:0/PGD2); PA(a-25:0/PGE1); PA(a-25:0/PGE2); PA(a-25:0/PGF1alpha); PA(a-25:0/PGF2alpha); PA(a-25:0/PGJ2); PA(a-25:0/TXB2); PA(i-12:0/18:1(12Z)-2OH(9,10)); PA(i-12:0/18:1(12Z)-O(9S,10R)); PA(i-12:0/18:1(9Z)-O(12,13)); PA(i-12:0/18:2(10E,12Z)+=O(9)); PA(i-12:0/18:2(9Z,11E)+=O(13)); PA(i-12:0/18:2(9Z,11Z)); PA(i-12:0/18:3(10,12,15)-OH(9)); PA(i-12:0/18:3(9,11,15)-OH(13)); PA(i-12:0/20:3(5Z,11Z,14Z)-O(8,9)); PA(i-12:0/20:3(5Z,8Z,11Z)-O(14R,15S)); PA(i-12:0/20:3(5Z,8Z,14Z)-O(11S,12R)); PA(i-12:0/20:3(6,8,11)-OH(5)); PA(i-12:0/20:3(8Z,11Z,14Z)-2OH(5,6)); PA(i-12:0/20:3(8Z,11Z,14Z)-O(5,6)); PA(i-12:0/20:4(5E,8Z,12Z,14Z)-OH(11R)); PA(i-12:0/20:4(5Z,7E,11Z,14Z)-OH(9)); PA(i-12:0/20:4(5Z,8Z,10E,14Z)-OH(12S)); PA(i-12:0/20:4(5Z,8Z,11Z,13E)+=O(15)); PA(i-12:0/20:4(5Z,8Z,11Z,13E)-OH(15S)); PA(i-12:0/20:4(5Z,8Z,11Z,14Z)-OH(16R)); PA(i-12:0/20:4(5Z,8Z,11Z,14Z)-OH(17)); PA(i-12:0/20:4(5Z,8Z,11Z,14Z)-OH(18R)); PA(i-12:0/20:4(5Z,8Z,11Z,14Z)-OH(19S)); PA(i-12:0/20:4(5Z,8Z,11Z,14Z)-OH(20)); PA(i-12:0/20:4(6E,8Z,11Z,13E)-2OH(5S,15S)); PA(i-12:0/20:4(6E,8Z,11Z,14Z)+=O(5)); PA(i-12:0/20:4(6E,8Z,11Z,14Z)-OH(5S)); PA(i-12:0/20:4(6Z,8E,10E,14Z)-2OH(5S,12R)); PA(i-12:0/20:4(7E,9E,11Z,13E)-3OH(5S,6R,15S)); PA(i-12:0/20:4(8Z,11Z,14Z,17Z)-2OH(5S,6R)); PA(i-12:0/20:5(5Z,8Z,10E,14Z,17Z)-OH(12)); PA(i-12:0/20:5(5Z,8Z,11Z,14Z,16E)-OH(18)); PA(i-12:0/20:5(5Z,8Z,11Z,14Z,16E)-OH(18R)); PA(i-12:0/20:5(6E,8Z,11Z,14Z,17Z)-OH(5)); PA(i-12:0/20:5(7Z,9Z,11E,13E,17Z)-3OH(5,6,15)); PA(i-12:0/22:5(4Z,7Z,10Z,13Z,19Z)-O(16,17)); PA(i-12:0/22:6(4Z,7Z,10Z,12E,16Z,19Z)-OH(14)); PA(i-12:0/22:6(4Z,7Z,10Z,13E,15E,19Z)-OH(17)); PA(i-12:0/22:6(4Z,7Z,11E,13Z,15E,19Z)-2OH(10S,17)); PA(i-12:0/22:6(4Z,8Z,10Z,13Z,16Z,19Z)-OH(7)); PA(i-12:0/22:6(5Z,7Z,10Z,13Z,16Z,19Z)-OH(4)); PA(i-12:0/22:6(5Z,8E,10Z,13Z,15E,19Z)-2OH(7S, 17S)); PA(i-12:0/5-iso PGF2VI); PA(i-12:0/6 keto-PGF1alpha); PA(i-12:0/a-13:0); PA(i-12:0/a-15:0); PA(i-12:0/a-17:0); PA(i-12:0/a-21:0); PA(i-12:0/a-25:0); PA(i-12:0/i-12:0); PA(i-12:0/i-13:0); PA(i-12:0/i-14:0); PA(i-12:0/i-15:0); PA(i-12:0/i-16:0); PA(i-12:0/i-17:0); PA(i-12:0/i-18:0); PA(i-12:0/i-19:0); PA(i-12:0/i-20:0); PA(i-12:0/i-21:0); PA(i-12:0/i-22:0); PA(i-12:0/i-24:0); PA(i-12:0/LTE4); PA(i-12:0/PGD1); PA(i-12:0/PGD2); PA(i-12:0/PGE1); PA(i-12:0/PGE2); PA(i-12:0/PGF1alpha); PA(i-12:0/PGF2alpha); PA(i-12:0/PGJ2); PA(i-12:0/TXB2); PA(i-13:0/18:1(12Z)-2OH(9,10)); PA(i-13:0/18:1(12Z)-O(9S,10R)); PA(i-13:0/18:1(9Z)-O(12,13)); PA(i-13:0/18:2(10E,12Z)+=O(9)); PA(i-13:0/18:2(9Z,11E)+=O(13)); PA(i-13:0/18:2(9Z,11Z)); PA(i-13:0/18:3(10,12,15)-OH(9)); PA(i-13:0/18:3(9,11,15)-OH(13)); PA(i-13:0/20:3(5Z,11Z,14Z)-O(8,9)); PA(i-13:0/20:3(5Z,8Z,11Z)-O(14R,15S)); PA(i-13:0/20:3(5Z,8Z,14Z)-O(11S,12R)); PA(i-13:0/20:3(6,8,11)-OH(5)); PA(i-13:0/20:3(8Z,11Z,14Z)-2OH(5,6)); PA(i-13:0/20:3(8Z,11Z,14Z)-O(5,6)); PA(i-13:0/20:4(5E,8Z,12Z,14Z)-OH(11R)); PA(i-13:0/20:4(5Z,7E,11Z,14Z)-OH(9)); PA(i-13:0/20:4(5Z,8Z,10E,14Z)-OH(12S)); PA(i-13:0/20:4(5Z,8Z,11Z,13E)+=O(15)); PA(i-13:0/20:4(5Z,8Z,11Z,13E)-OH(15S)); PA(i-13:0/20:4(5Z,8Z,11Z,14Z)-OH(16R)); PA(i-13:0/20:4(5Z,8Z,11Z,14Z)-OH(17)); PA(i-13:0/20:4(5Z,8Z,11Z,14Z)-OH(18R)); PA(i-13:0/20:4(5Z,8Z,11Z,14Z)-OH(19S)); PA(i-13:0/20:4(5Z,8Z,11Z,14Z)-OH(20)); PA(i-13:0/20:4(6E,8Z,11Z,13E)-2OH(5S,15S)); PA(i-13:0/20:4(6E,8Z,11Z,14Z)+=O(5)); PA(i-13:0/20:4(6E,8Z,11Z,14Z)-OH(5S)); PA(i-13:0/20:4(6Z,8E,10E,14Z)-2OH(5S,12R)); PA(i-13:0/20:4(7E,9E,11Z,13E)-3OH(5S,6R,15S)); PA(i-13:0/20:4(8Z,11Z,14Z,17Z)-2OH(5S,6R)); PA(i-13:0/20:5(7Z,9Z,11E,13E,17Z)-3OH(5,6,15)); PA(i-13:0/22:5(4Z,7Z,10Z,13Z,19Z)-O(16,17)); PA(i-13:0/22:6(4Z,7Z,10Z,12E,16Z,19Z)-OH(14)); PA(i-13:0/22:6(4Z,7Z,10Z,13E,15E,19Z)-OH(17)); PA(i-13:0/22:6(4Z,7Z,11E,13Z,15E,19Z)-2OH(10S,17)); PA(i-13:0/22:6(4Z,8Z,10Z,13Z,16Z,19Z)-OH(7)); PA(i-13:0/22:6(5Z,7Z,10Z,13Z,16Z,19Z)-OH(4)); PA(i-13:0/22:6(5Z,8E,10Z,13Z,15E,19Z)-2OH(7S, 17S)); PA(i-13:0/5-iso PGF2VI); PA(i-13:0/6 keto-PGF1alpha); PA(i-13:0/a-13:0); PA(i-13:0/a-15:0); PA(i-13:0/a-17:0); PA(i-13:0/a-21:0); PA(i-13:0/a-25:0); PA(i-13:0/i-12:0); PA(i-13:0/i-13:0); PA(i-13:0/i-14:0); PA(i-13:0/i-15:0); PA(i-13:0/i-16:0); PA(i-13:0/i-17:0); PA(i-13:0/i-18:0); PA(i-13:0/i-19:0); PA(i-13:0/i-20:0); PA(i-13:0/i-21:0); PA(i-13:0/i-22:0); PA(i-13:0/i-24:0); PA(i-13:0/LTE4); PA(i-13:0/PGD1); PA(i-13:0/PGD2); PA(i-13:0/PGE1); PA(i-13:0/PGE2); PA(i-13:0/PGF1alpha); PA(i-13:0/PGF2alpha); PA(i-13:0/PGJ2); PA(i-13:0/TXB2); PA(i-14:0/18:1(12Z)-2OH(9,10)); PA(i-14:0/18:1(12Z)-O(9S,10R)); PA(i-14:0/18:1(9Z)-O(12,13)); PA(i-14:0/18:2(10E,12Z)+=O(9)); PA(i-14:0/18:2(9Z,11E)+=O(13)); PA(i-14:0/18:3(10,12,15)-OH(9)); PA(i-14:0/18:3(9,11,15)-OH(13)); PA(i-14:0/20:3(5Z,11Z,14Z)-O(8,9)); PA(i-14:0/20:3(5Z,8Z,11Z)-O(14R,15S)); PA(i-14:0/20:3(5Z,8Z,14Z)-O(11S,12R)); PA(i-14:0/20:3(6,8,11)-OH(5)); PA(i-14:0/20:3(8Z,11Z,14Z)-2OH(5,6)); PA(i-14:0/20:3(8Z,11Z,14Z)-O(5,6)); PA(i-14:0/20:4(5E,8Z,12Z,14Z)-OH(11R)); PA(i-14:0/20:4(5Z,7E,11Z,14Z)-OH(9)); PA(i-14:0/20:4(5Z,8Z,10E,14Z)-OH(12S)); PA(i-14:0/20:4(5Z,8Z,11Z,13E)+=O(15)); PA(i-14:0/20:4(5Z,8Z,11Z,13E)-OH(15S)); PA(i-14:0/20:4(5Z,8Z,11Z,14Z)-OH(16R)); PA(i-14:0/20:4(5Z,8Z,11Z,14Z)-OH(17)); PA(i-14:0/20:4(5Z,8Z,11Z,14Z)-OH(18R)); PA(i-14:0/20:4(5Z,8Z,11Z,14Z)-OH(19S)); PA(i-14:0/20:4(5Z,8Z,11Z,14Z)-OH(20)); PA(i-14:0/20:4(6E,8Z,11Z,13E)-2OH(5S,15S)); PA(i-14:0/20:4(6E,8Z,11Z,14Z)+=O(5)); PA(i-14:0/20:4(6E,8Z,11Z,14Z)-OH(5S)); PA(i-14:0/20:4(6Z,8E,10E,14Z)-2OH(5S,12R)); PA(i-14:0/20:4(7E,9E,11Z,13E)-3OH(5S,6R,15S)); PA(i-14:0/20:4(8Z,11Z,14Z,17Z)-2OH(5S,6R)); PA(i-14:0/20:5(5Z,8Z,10E,14Z,17Z)-OH(12)); PA(i-14:0/20:5(5Z,8Z,11Z,14Z,16E)-OH(18)); PA(i-14:0/20:5(5Z,8Z,11Z,14Z,16E)-OH(18R)); PA(i-14:0/20:5(6E,8Z,11Z,14Z,17Z)-OH(5)); PA(i-14:0/20:5(7Z,9Z,11E,13E,17Z)-3OH(5,6,15)); PA(i-14:0/22:5(4Z,7Z,10Z,13Z,19Z)-O(16,17)); PA(i-14:0/22:6(4Z,7Z,10Z,12E,16Z,19Z)-OH(14)); PA(i-14:0/22:6(4Z,7Z,10Z,13E,15E,19Z)-OH(17)); PA(i-14:0/22:6(4Z,7Z,11E,13Z,15E,19Z)-2OH(10S,17)); PA(i-14:0/22:6(4Z,8Z,10Z,13Z,16Z,19Z)-OH(7)); PA(i-14:0/22:6(5Z,7Z,10Z,13Z,16Z,19Z)-OH(4)); PA(i-14:0/22:6(5Z,8E,10Z,13Z,15E,19Z)-2OH(7S, 17S)); PA(i-14:0/5-iso PGF2VI); PA(i-14:0/6 keto-PGF1alpha); PA(i-14:0/a-13:0); PA(i-14:0/a-15:0); PA(i-14:0/a-17:0); PA(i-14:0/i-12:0); PA(i-14:0/i-13:0); PA(i-14:0/i-14:0); PA(i-14:0/i-15:0); PA(i-14:0/i-16:0); PA(i-14:0/i-17:0); PA(i-14:0/LTE4); PA(i-14:0/PGD1); PA(i-14:0/PGD2); PA(i-14:0/PGE1); PA(i-14:0/PGE2); PA(i-14:0/PGF1alpha); PA(i-14:0/PGF2alpha); PA(i-14:0/PGJ2); PA(i-14:0/TXB2); PA(i-15:0/18:1(12Z)-2OH(9,10)); PA(i-15:0/18:1(12Z)-O(9S,10R)); PA(i-15:0/18:1(9Z)-O(12,13)); PA(i-15:0/18:2(10E,12Z)+=O(9)); PA(i-15:0/18:2(9Z,11E)+=O(13)); PA(i-15:0/18:3(10,12,15)-OH(9)); PA(i-15:0/18:3(9,11,15)-OH(13)); PA(i-15:0/20:3(5Z,11Z,14Z)-O(8,9)); PA(i-15:0/20:3(5Z,8Z,11Z)-O(14R,15S)); PA(i-15:0/20:3(5Z,8Z,14Z)-O(11S,12R)); PA(i-15:0/20:3(6,8,11)-OH(5)); PA(i-15:0/20:3(8Z,11Z,14Z)-2OH(5,6)); PA(i-15:0/20:3(8Z,11Z,14Z)-O(5,6)); PA(i-15:0/20:4(5E,8Z,12Z,14Z)-OH(11R)); PA(i-15:0/20:4(5Z,7E,11Z,14Z)-OH(9)); PA(i-15:0/20:4(5Z,8Z,10E,14Z)-OH(12S)); PA(i-15:0/20:4(5Z,8Z,11Z,13E)+=O(15)); PA(i-15:0/20:4(5Z,8Z,11Z,13E)-OH(15S)); PA(i-15:0/20:4(5Z,8Z,11Z,14Z)-OH(16R)); PA(i-15:0/20:4(5Z,8Z,11Z,14Z)-OH(17)); PA(i-15:0/20:4(5Z,8Z,11Z,14Z)-OH(18R)); PA(i-15:0/20:4(5Z,8Z,11Z,14Z)-OH(19S)); PA(i-15:0/20:4(5Z,8Z,11Z,14Z)-OH(20)); PA(i-15:0/20:4(6E,8Z,11Z,13E)-2OH(5S,15S)); PA(i-15:0/20:4(6E,8Z,11Z,14Z)+=O(5)); PA(i-15:0/20:4(6E,8Z,11Z,14Z)-OH(5S)); PA(i-15:0/20:4(6Z,8E,10E,14Z)-2OH(5S,12R)); PA(i-15:0/20:4(7E,9E,11Z,13E)-3OH(5S,6R,15S)); PA(i-15:0/20:4(8Z,11Z,14Z,17Z)-2OH(5S,6R)); PA(i-15:0/20:5(5Z,8Z,10E,14Z,17Z)-OH(12)); PA(i-15:0/20:5(5Z,8Z,11Z,14Z,16E)-OH(18)); PA(i-15:0/20:5(5Z,8Z,11Z,14Z,16E)-OH(18R)); PA(i-15:0/20:5(6E,8Z,11Z,14Z,17Z)-OH(5)); PA(i-15:0/20:5(7Z,9Z,11E,13E,17Z)-3OH(5,6,15)); PA(i-15:0/22:5(4Z,7Z,10Z,13Z,19Z)-O(16,17)); PA(i-15:0/22:6(4Z,7Z,10Z,12E,16Z,19Z)-OH(14)); PA(i-15:0/22:6(4Z,7Z,10Z,13E,15E,19Z)-OH(17)); PA(i-15:0/22:6(4Z,7Z,11E,13Z,15E,19Z)-2OH(10S,17)); PA(i-15:0/22:6(4Z,8Z,10Z,13Z,16Z,19Z)-OH(7)); PA(i-15:0/22:6(5Z,7Z,10Z,13Z,16Z,19Z)-OH(4)); PA(i-15:0/22:6(5Z,8E,10Z,13Z,15E,19Z)-2OH(7S, 17S)); PA(i-15:0/5-iso PGF2VI); PA(i-15:0/6 keto-PGF1alpha); PA(i-15:0/LTE4); PA(i-15:0/PGD1); PA(i-15:0/PGD2); PA(i-15:0/PGE1); PA(i-15:0/PGE2); PA(i-15:0/PGF1alpha); PA(i-15:0/PGF2alpha); PA(i-15:0/PGJ2); PA(i-15:0/TXB2); PA(i-16:0/18:1(12Z)-2OH(9,10)); PA(i-16:0/18:1(12Z)-O(9S,10R)); PA(i-16:0/18:1(9Z)-O(12,13)); PA(i-16:0/18:2(10E,12Z)+=O(9)); PA(i-16:0/18:2(9Z,11E)+=O(13)); PA(i-16:0/18:3(10,12,15)-OH(9)); PA(i-16:0/18:3(9,11,15)-OH(13)); PA(i-16:0/20:3(5Z,11Z,14Z)-O(8,9)); PA(i-16:0/20:3(5Z,8Z,11Z)-O(14R,15S)); PA(i-16:0/20:3(5Z,8Z,14Z)-O(11S,12R)); PA(i-16:0/20:3(6,8,11)-OH(5)); PA(i-16:0/20:3(8Z,11Z,14Z)-2OH(5,6)); PA(i-16:0/20:3(8Z,11Z,14Z)-O(5,6)); PA(i-16:0/20:4(5E,8Z,12Z,14Z)-OH(11R)); PA(i-16:0/20:4(5Z,7E,11Z,14Z)-OH(9)); PA(i-16:0/20:4(5Z,8Z,10E,14Z)-OH(12S)); PA(i-16:0/20:4(5Z,8Z,11Z,13E)+=O(15)); PA(i-16:0/20:4(5Z,8Z,11Z,13E)-OH(15S)); PA(i-16:0/20:4(5Z,8Z,11Z,14Z)-OH(16R)); PA(i-16:0/20:4(5Z,8Z,11Z,14Z)-OH(17)); PA(i-16:0/20:4(5Z,8Z,11Z,14Z)-OH(18R)); PA(i-16:0/20:4(5Z,8Z,11Z,14Z)-OH(19S)); PA(i-16:0/20:4(5Z,8Z,11Z,14Z)-OH(20)); PA(i-16:0/20:4(6E,8Z,11Z,13E)-2OH(5S,15S)); PA(i-16:0/20:4(6E,8Z,11Z,14Z)+=O(5)); PA(i-16:0/20:4(6E,8Z,11Z,14Z)-OH(5S)); PA(i-16:0/20:4(6Z,8E,10E,14Z)-2OH(5S,12R)); PA(i-16:0/20:4(7E,9E,11Z,13E)-3OH(5S,6R,15S)); PA(i-16:0/20:4(8Z,11Z,14Z,17Z)-2OH(5S,6R)); PA(i-16:0/20:5(5Z,8Z,10E,14Z,17Z)-OH(12)); PA(i-16:0/20:5(5Z,8Z,11Z,14Z,16E)-OH(18)); PA(i-16:0/20:5(5Z,8Z,11Z,14Z,16E)-OH(18R)); PA(i-16:0/20:5(6E,8Z,11Z,14Z,17Z)-OH(5)); PA(i-16:0/20:5(7Z,9Z,11E,13E,17Z)-3OH(5,6,15)); PA(i-16:0/22:5(4Z,7Z,10Z,13Z,19Z)-O(16,17)); PA(i-16:0/22:6(4Z,7Z,10Z,12E,16Z,19Z)-OH(14)); PA(i-16:0/22:6(4Z,7Z,10Z,13E,15E,19Z)-OH(17)); PA(i-16:0/22:6(4Z,7Z,11E,13Z,15E,19Z)-2OH(10S,17)); PA(i-16:0/22:6(4Z,8Z,10Z,13Z,16Z,19Z)-OH(7)); PA(i-16:0/22:6(5Z,7Z,10Z,13Z,16Z,19Z)-OH(4)); PA(i-16:0/22:6(5Z,8E,10Z,13Z,15E,19Z)-2OH(7S, 17S)); PA(i-16:0/5-iso PGF2VI); PA(i-16:0/6 keto-PGF1alpha); PA(i-16:0/LTE4); PA(i-16:0/PGD1); PA(i-16:0/PGD2); PA(i-16:0/PGE1); PA(i-16:0/PGE2); PA(i-16:0/PGF1alpha); PA(i-16:0/PGF2alpha); PA(i-16:0/PGJ2); PA(i-16:0/TXB2); PA(i-17:0/18:1(12Z)-2OH(9,10)); PA(i-17:0/18:1(12Z)-O(9S,10R)); PA(i-17:0/18:1(9Z)-O(12,13)); PA(i-17:0/18:2(10E,12Z)+=O(9)); PA(i-17:0/18:2(9Z,11E)+=O(13)); PA(i-17:0/18:3(10,12,15)-OH(9)); PA(i-17:0/18:3(9,11,15)-OH(13)); PA(i-17:0/20:3(5Z,11Z,14Z)-O(8,9)); PA(i-17:0/20:3(5Z,8Z,11Z)-O(14R,15S)); PA(i-17:0/20:3(5Z,8Z,14Z)-O(11S,12R)); PA(i-17:0/20:3(6,8,11)-OH(5)); PA(i-17:0/20:3(8Z,11Z,14Z)-2OH(5,6)); PA(i-17:0/20:3(8Z,11Z,14Z)-O(5,6)); PA(i-17:0/20:4(5E,8Z,12Z,14Z)-OH(11R)); PA(i-17:0/20:4(5Z,7E,11Z,14Z)-OH(9)); PA(i-17:0/20:4(5Z,8Z,10E,14Z)-OH(12S)); PA(i-17:0/20:4(5Z,8Z,11Z,13E)+=O(15)); PA(i-17:0/20:4(5Z,8Z,11Z,13E)-OH(15S)); PA(i-17:0/20:4(5Z,8Z,11Z,14Z)-OH(16R)); PA(i-17:0/20:4(5Z,8Z,11Z,14Z)-OH(17)); PA(i-17:0/20:4(5Z,8Z,11Z,14Z)-OH(18R)); PA(i-17:0/20:4(5Z,8Z,11Z,14Z)-OH(19S)); PA(i-17:0/20:4(5Z,8Z,11Z,14Z)-OH(20)); PA(i-17:0/20:4(6E,8Z,11Z,13E)-2OH(5S,15S)); PA(i-17:0/20:4(6E,8Z,11Z,14Z)+=O(5)); PA(i-17:0/20:4(6E,8Z,11Z,14Z)-OH(5S)); PA(i-17:0/20:4(6Z,8E,10E,14Z)-2OH(5S,12R)); PA(i-17:0/20:4(7E,9E,11Z,13E)-3OH(5S,6R,15S)); PA(i-17:0/20:4(8Z,11Z,14Z,17Z)-2OH(5S,6R)); PA(i-17:0/20:5(5Z,8Z,10E,14Z,17Z)-OH(12)); PA(i-17:0/20:5(5Z,8Z,11Z,14Z,16E)-OH(18)); PA(i-17:0/20:5(5Z,8Z,11Z,14Z,16E)-OH(18R)); PA(i-17:0/20:5(6E,8Z,11Z,14Z,17Z)-OH(5)); PA(i-17:0/20:5(7Z,9Z,11E,13E,17Z)-3OH(5,6,15)); PA(i-17:0/22:5(4Z,7Z,10Z,13Z,19Z)-O(16,17)); PA(i-17:0/22:6(4Z,7Z,10Z,12E,16Z,19Z)-OH(14)); PA(i-17:0/22:6(4Z,7Z,10Z,13E,15E,19Z)-OH(17)); PA(i-17:0/22:6(4Z,7Z,11E,13Z,15E,19Z)-2OH(10S,17)); PA(i-17:0/22:6(5Z,7Z,10Z,13Z,16Z,19Z)-OH(4)); PA(i-17:0/22:6(5Z,8E,10Z,13Z,15E,19Z)-2OH(7S, 17S)); PA(i-17:0/5-iso PGF2VI); PA(i-17:0/6 keto-PGF1alpha); PA(i-17:0/LTE4); PA(i-17:0/PGD1); PA(i-17:0/PGD2); PA(i-17:0/PGE1); PA(i-17:0/PGE2); PA(i-17:0/PGF1alpha); PA(i-17:0/PGF2alpha); PA(i-17:0/PGJ2); PA(i-17:0/TXB2); PA(i-18:0/18:1(12Z)-2OH(9,10)); PA(i-18:0/18:1(12Z)-O(9S,10R)); PA(i-18:0/18:1(9Z)-O(12,13)); PA(i-18:0/18:2(10E,12Z)+=O(9)); PA(i-18:0/18:2(9Z,11E)+=O(13)); PA(i-18:0/18:3(10,12,15)-OH(9)); PA(i-18:0/18:3(9,11,15)-OH(13)); PA(i-18:0/20:3(5Z,11Z,14Z)-O(8,9)); PA(i-18:0/20:3(5Z,8Z,11Z)-O(14R,15S)); PA(i-18:0/20:3(5Z,8Z,14Z)-O(11S,12R)); PA(i-18:0/20:3(6,8,11)-OH(5)); PA(i-18:0/20:3(8Z,11Z,14Z)-2OH(5,6)); PA(i-18:0/20:3(8Z,11Z,14Z)-O(5,6)); PA(i-18:0/20:4(5E,8Z,12Z,14Z)-OH(11R)); PA(i-18:0/20:4(5Z,7E,11Z,14Z)-OH(9)); PA(i-18:0/20:4(5Z,8Z,10E,14Z)-OH(12S)); PA(i-18:0/20:4(5Z,8Z,11Z,13E)+=O(15)); PA(i-18:0/20:4(5Z,8Z,11Z,13E)-OH(15S)); PA(i-18:0/20:4(5Z,8Z,11Z,14Z)-OH(16R)); PA(i-18:0/20:4(5Z,8Z,11Z,14Z)-OH(17)); PA(i-18:0/20:4(5Z,8Z,11Z,14Z)-OH(18R)); PA(i-18:0/20:4(5Z,8Z,11Z,14Z)-OH(19S)); PA(i-18:0/20:4(5Z,8Z,11Z,14Z)-OH(20)); PA(i-18:0/20:4(6E,8Z,11Z,13E)-2OH(5S,15S)); PA(i-18:0/20:4(6E,8Z,11Z,14Z)+=O(5)); PA(i-18:0/20:4(6E,8Z,11Z,14Z)-OH(5S)); PA(i-18:0/20:4(6Z,8E,10E,14Z)-2OH(5S,12R)); PA(i-18:0/20:4(7E,9E,11Z,13E)-3OH(5S,6R,15S)); PA(i-18:0/20:4(8Z,11Z,14Z,17Z)-2OH(5S,6R)); PA(i-18:0/20:5(5Z,8Z,10E,14Z,17Z)-OH(12)); PA(i-18:0/20:5(5Z,8Z,11Z,14Z,16E)-OH(18)); PA(i-18:0/20:5(5Z,8Z,11Z,14Z,16E)-OH(18R)); PA(i-18:0/20:5(6E,8Z,11Z,14Z,17Z)-OH(5)); PA(i-18:0/20:5(7Z,9Z,11E,13E,17Z)-3OH(5,6,15)); PA(i-18:0/22:5(4Z,7Z,10Z,13Z,19Z)-O(16,17)); PA(i-18:0/22:6(4Z,7Z,10Z,12E,16Z,19Z)-OH(14)); PA(i-18:0/22:6(4Z,7Z,10Z,13E,15E,19Z)-OH(17)); PA(i-18:0/22:6(4Z,7Z,11E,13Z,15E,19Z)-2OH(10S,17)); PA(i-18:0/22:6(4Z,8Z,10Z,13Z,16Z,19Z)-OH(7)); PA(i-18:0/22:6(5Z,7Z,10Z,13Z,16Z,19Z)-OH(4)); PA(i-18:0/22:6(5Z,8E,10Z,13Z,15E,19Z)-2OH(7S, 17S)); PA(i-18:0/5-iso PGF2VI); PA(i-18:0/6 keto-PGF1alpha); PA(i-18:0/LTE4); PA(i-18:0/PGD1); PA(i-18:0/PGD2); PA(i-18:0/PGE1); PA(i-18:0/PGE2); PA(i-18:0/PGF1alpha); PA(i-18:0/PGF2alpha); PA(i-18:0/PGJ2); PA(i-18:0/TXB2); PA(i-19:0/18:1(12Z)-2OH(9,10)); PA(i-19:0/18:1(12Z)-O(9S,10R)); PA(i-19:0/18:1(9Z)-O(12,13)); PA(i-19:0/18:2(10E,12Z)+=O(9)); PA(i-19:0/18:2(9Z,11E)+=O(13)); PA(i-19:0/18:3(10,12,15)-OH(9)); PA(i-19:0/18:3(9,11,15)-OH(13)); PA(i-19:0/20:0); PA(i-19:0/20:3(5Z,11Z,14Z)-O(8,9)); PA(i-19:0/20:3(5Z,8Z,11Z)-O(14R,15S)); PA(i-19:0/20:3(5Z,8Z,14Z)-O(11S,12R)); PA(i-19:0/20:3(6,8,11)-OH(5)); PA(i-19:0/20:3(8Z,11Z,14Z)-2OH(5,6)); PA(i-19:0/20:3(8Z,11Z,14Z)-O(5,6)); PA(i-19:0/20:4(5E,8Z,12Z,14Z)-OH(11R)); PA(i-19:0/20:4(5Z,7E,11Z,14Z)-OH(9)); PA(i-19:0/20:4(5Z,8Z,10E,14Z)-OH(12S)); PA(i-19:0/20:4(5Z,8Z,11Z,13E)+=O(15)); PA(i-19:0/20:4(5Z,8Z,11Z,13E)-OH(15S)); PA(i-19:0/20:4(5Z,8Z,11Z,14Z)-OH(16R)); PA(i-19:0/20:4(5Z,8Z,11Z,14Z)-OH(17)); PA(i-19:0/20:4(5Z,8Z,11Z,14Z)-OH(18R)); PA(i-19:0/20:4(5Z,8Z,11Z,14Z)-OH(19S)); PA(i-19:0/20:4(5Z,8Z,11Z,14Z)-OH(20)); PA(i-19:0/20:4(6E,8Z,11Z,13E)-2OH(5S,15S)); PA(i-19:0/20:4(6E,8Z,11Z,14Z)+=O(5)); PA(i-19:0/20:4(6E,8Z,11Z,14Z)-OH(5S)); PA(i-19:0/20:4(6Z,8E,10E,14Z)-2OH(5S,12R)); PA(i-19:0/20:4(7E,9E,11Z,13E)-3OH(5S,6R,15S)); PA(i-19:0/20:4(8Z,11Z,14Z,17Z)-2OH(5S,6R)); PA(i-19:0/20:5(5Z,8Z,10E,14Z,17Z)-OH(12)); PA(i-19:0/20:5(5Z,8Z,11Z,14Z,16E)-OH(18)); PA(i-19:0/20:5(5Z,8Z,11Z,14Z,16E)-OH(18R)); PA(i-19:0/20:5(6E,8Z,11Z,14Z,17Z)-OH(5)); PA(i-19:0/20:5(7Z,9Z,11E,13E,17Z)-3OH(5,6,15)); PA(i-19:0/21:0); PA(i-19:0/22:0); PA(i-19:0/22:5(4Z,7Z,10Z,13Z,19Z)-O(16,17)); PA(i-19:0/22:6(4Z,7Z,10Z,12E,16Z,19Z)-OH(14)); PA(i-19:0/22:6(4Z,7Z,10Z,13E,15E,19Z)-OH(17)); PA(i-19:0/22:6(4Z,7Z,11E,13Z,15E,19Z)-2OH(10S,17)); PA(i-19:0/22:6(4Z,8Z,10Z,13Z,16Z,19Z)-OH(7)); PA(i-19:0/22:6(5Z,7Z,10Z,13Z,16Z,19Z)-OH(4)); PA(i-19:0/22:6(5Z,8E,10Z,13Z,15E,19Z)-2OH(7S, 17S)); PA(i-19:0/5-iso PGF2VI); PA(i-19:0/6 keto-PGF1alpha); PA(i-19:0/a-21:0); PA(i-19:0/a-25:0); PA(i-19:0/i-19:0); PA(i-19:0/i-20:0); PA(i-19:0/i-21:0); PA(i-19:0/i-22:0); PA(i-19:0/i-24:0); PA(i-19:0/LTE4); PA(i-19:0/PGD1); PA(i-19:0/PGD2); PA(i-19:0/PGE1); PA(i-19:0/PGE2); PA(i-19:0/PGF1alpha); PA(i-19:0/PGF2alpha); PA(i-19:0/PGJ2); PA(i-19:0/TXB2); PA(i-20:0/10:0); PA(i-20:0/12:0); PA(i-20:0/13:0); PA(i-20:0/14:0); PA(i-20:0/15:0); PA(i-20:0/16:0); PA(i-20:0/17:0); PA(i-20:0/18:0); PA(i-20:0/18:1(12Z)-2OH(9,10)); PA(i-20:0/18:1(12Z)-O(9S,10R)); PA(i-20:0/18:1(9Z)-O(12,13)); PA(i-20:0/18:2(10E,12Z)+=O(9)); PA(i-20:0/18:2(9Z,11E)+=O(13)); PA(i-20:0/18:3(10,12,15)-OH(9)); PA(i-20:0/18:3(9,11,15)-OH(13)); PA(i-20:0/19:0); PA(i-20:0/20:0); PA(i-20:0/20:3(5Z,11Z,14Z)-O(8,9)); PA(i-20:0/20:3(5Z,8Z,11Z)-O(14R,15S)); PA(i-20:0/20:3(5Z,8Z,14Z)-O(11S,12R)); PA(i-20:0/20:3(6,8,11)-OH(5)); PA(i-20:0/20:3(8Z,11Z,14Z)-2OH(5,6)); PA(i-20:0/20:3(8Z,11Z,14Z)-O(5,6)); PA(i-20:0/20:4(5E,8Z,12Z,14Z)-OH(11R)); PA(i-20:0/20:4(5Z,7E,11Z,14Z)-OH(9)); PA(i-20:0/20:4(5Z,8Z,10E,14Z)-OH(12S)); PA(i-20:0/20:4(5Z,8Z,11Z,13E)+=O(15)); PA(i-20:0/20:4(5Z,8Z,11Z,13E)-OH(15S)); PA(i-20:0/20:4(5Z,8Z,11Z,14Z)-OH(16R)); PA(i-20:0/20:4(5Z,8Z,11Z,14Z)-OH(17)); PA(i-20:0/20:4(5Z,8Z,11Z,14Z)-OH(18R)); PA(i-20:0/20:4(5Z,8Z,11Z,14Z)-OH(19S)); PA(i-20:0/20:4(5Z,8Z,11Z,14Z)-OH(20)); PA(i-20:0/20:4(6E,8Z,11Z,13E)-2OH(5S,15S)); PA(i-20:0/20:4(6E,8Z,11Z,14Z)+=O(5)); PA(i-20:0/20:4(6E,8Z,11Z,14Z)-OH(5S))

Protein: Lysocardiolipin acyltransferase 1 (gene LCLAT1, UniProt Q6UWP7, HMDBP07309, locus 2p23.1); also called 1-AGP acyltransferase 8, 1-AGPAT 8, 1-acylglycerol-3-phosphate O-acyltransferase 8, Acyl-CoA:lysocardiolipin acyltransferase 1, SubName: Putative uncharacterized protein LCLAT1 (part 11 of 12)